Transport reactions (facilitated diffusion) in Kluyveromyces marxianus (part 14 of 23)
Subsystem of The Consensus Genome-Scale Metabolic Model of Kluyveromyces marxianus (LabFisUFV/KmarxianusEthanol), a genome-scale metabolic model of Kluyveromyces marxianus. It holds 4534 reactions and 113 genes.

- H+ [cytoplasm] + L-glutamine [extracellular] => H+ [extracellular] + L-glutamine [cytoplasm]. antiport: H+ vs L-glutamine [e]<=>[c], encoded by KLMA_30001.
- H+ [cytoplasm] + L-glutamine [extracellular] => H+ [extracellular] + L-glutamine [cytoplasm]. antiport: H+ vs L-glutamine [e]<=>[c], encoded by KLMA_50001.
- H+ [cytoplasm] + L-glutamine [extracellular] + 1.80381 prot_A0A1L7LME2 [cytoplasm] => H+ [extracellular] + L-glutamine [cytoplasm]. antiport: H+ vs L-glutamine [e]<=>[c], encoded by KLMA_60558.
- H+ [cytoplasm] + L-glutamine [extracellular] + 2.04615 prot_W0TIA2 [cytoplasm] => H+ [extracellular] + L-glutamine [cytoplasm]. antiport: H+ vs L-glutamine [e]<=>[c], encoded by KLMA_70001.
- H+ [cytoplasm] + L-glutamine [extracellular] + 0.331255 prot_W0T9S1 [cytoplasm] => H+ [extracellular] + L-glutamine [cytoplasm]. antiport: H+ vs L-glutamine [e]<=>[c], encoded by MUP1.
- H+ [cytoplasm] + L-glutamine [extracellular] + 0.716645 prot_W0T8K7 [cytoplasm] => H+ [extracellular] + L-glutamine [cytoplasm]. antiport: H+ vs L-glutamine [e]<=>[c], encoded by MUP1.
- H+ [cytoplasm] + L-glutamine [extracellular] + 2.12782 prot_W0TGF6 [cytoplasm] => H+ [extracellular] + L-glutamine [cytoplasm]. antiport: H+ vs L-glutamine [e]<=>[c], encoded by MUP3.
- H+ [cytoplasm] + L-glutamine [extracellular] + 3.12908 prot_W0TB88 [cytoplasm] => H+ [extracellular] + L-glutamine [cytoplasm]. antiport: H+ vs L-glutamine [e]<=>[c], encoded by QDR3.
- H+ [cytoplasm] + L-glutamine [extracellular] + 5.56948 prot_W0TDL3 [cytoplasm] => H+ [extracellular] + L-glutamine [cytoplasm]. antiport: H+ vs L-glutamine [e]<=>[c], encoded by SAM3.
- H+ [cytoplasm] + L-glutamine [extracellular] + 0.529645 prot_W0T7S5 [cytoplasm] => H+ [extracellular] + L-glutamine [cytoplasm]. antiport: H+ vs L-glutamine [e]<=>[c], encoded by TAT2.
- H+ [cytoplasm] + L-glutamine [extracellular] + 1.94734 prot_W0T933 [cytoplasm] => H+ [extracellular] + L-glutamine [cytoplasm]. antiport: H+ vs L-glutamine [e]<=>[c], encoded by BAP3.
- H+ [cytoplasm] + L-glutamine [extracellular] + 10.9906 prot_W0T9M2 [cytoplasm] => H+ [extracellular] + L-glutamine [cytoplasm]. antiport: H+ vs L-glutamine [e]<=>[c], encoded by TPO1.
- H+ [cytoplasm] + L-glutamine [extracellular] + 111.967 prot_W0T5W3 [cytoplasm] => H+ [extracellular] + L-glutamine [cytoplasm]. antiport: H+ vs L-glutamine [e]<=>[c], encoded by TPO3.
- H+ [cytoplasm] + L-glutamine [extracellular] + 2.84425 prot_W0T934 [cytoplasm] => H+ [extracellular] + L-glutamine [cytoplasm]. antiport: H+ vs L-glutamine [e]<=>[c], encoded by VBA1.
- H+ [cytoplasm] + L-glutamine [extracellular] + 15.9619 prot_W0TAP3 [cytoplasm] => H+ [extracellular] + L-glutamine [cytoplasm]. antiport: H+ vs L-glutamine [e]<=>[c], encoded by fnx1.
- H+ [cytoplasm] + L-glutamine [extracellular] + 1.35798 prot_W0TCQ2 [cytoplasm] => H+ [extracellular] + L-glutamine [cytoplasm]. antiport: H+ vs L-glutamine [e]<=>[c], encoded by fnx1.
- H+ [cytoplasm] + L-glutamine [extracellular] + 7.43738 prot_W0TDE1 [cytoplasm] => H+ [extracellular] + L-glutamine [cytoplasm]. antiport: H+ vs L-glutamine [e]<=>[c], encoded by DIP5.
- H+ [cytoplasm] + L-glutamine [extracellular] + 1.24175 prot_W0T6J6 [cytoplasm] => H+ [extracellular] + L-glutamine [cytoplasm]. antiport: H+ vs L-glutamine [e]<=>[c], encoded by DTR1.
- H+ [cytoplasm] + L-glutamine [extracellular] + 0.483239 prot_W0T5C5 [cytoplasm] => H+ [extracellular] + L-glutamine [cytoplasm]. antiport: H+ vs L-glutamine [e]<=>[c], encoded by GAP1.
- H+ [cytoplasm] + L-glutamine [extracellular] + 2.05198 prot_W0T3S0 [cytoplasm] => H+ [extracellular] + L-glutamine [cytoplasm]. antiport: H+ vs L-glutamine [e]<=>[c], encoded by GNP1.
- H+ [cytoplasm] + L-glutamine [extracellular] + 66.6203 prot_W0TG91 [cytoplasm] => H+ [extracellular] + L-glutamine [cytoplasm]. antiport: H+ vs L-glutamine [e]<=>[c], encoded by HIP1.
- H+ [cytoplasm] + L-glutamine [extracellular] + 3.87875 prot_W0TFH6 [cytoplasm] => H+ [extracellular] + L-glutamine [cytoplasm]. antiport: H+ vs L-glutamine [e]<=>[c], encoded by HOL1.
- H+ [cytoplasm] + L-glutamine [extracellular] + 0.735111 prot_W0T477 [cytoplasm] => H+ [extracellular] + L-glutamine [cytoplasm]. antiport: H+ vs L-glutamine [e]<=>[c], encoded by KLMA_10009.
- H+ [extracellular] + L-glycine [extracellular] + 3.6127 prot_W0TF03 [cytoplasm] => H+ [cytoplasm] + L-glycine [cytoplasm]. symport: H+, L-glycine [e]=>[c], encoded by AGP1.
- H+ [extracellular] + L-glycine [cytoplasm] + 10.4716 prot_W0TGJ9 [cytoplasm] => H+ [cytoplasm] + L-glycine [extracellular]. antiport: H+ vs L-glycine [e]<=>[c], encoded by AQR1.
- H+ [extracellular] + L-glycine [extracellular] + 9.34722 prot_W0T928 [cytoplasm] => H+ [cytoplasm] + L-glycine [cytoplasm]. symport: H+, L-glycine [e]=>[c], encoded by BIO5.
- H+ [extracellular] + L-glycine [cytoplasm] => H+ [cytoplasm] + L-glycine [extracellular]. antiport: H+ vs L-glycine [e]<=>[c], encoded by KLMA_30001.
- H+ [extracellular] + L-glycine [extracellular] + 12.1636 prot_W0TES8 [cytoplasm] => H+ [cytoplasm] + L-glycine [cytoplasm]. symport: H+, L-glycine [e]=>[c], encoded by BIO5.
- H+ [extracellular] + L-glycine [cytoplasm] => H+ [cytoplasm] + L-glycine [extracellular]. antiport: H+ vs L-glycine [e]<=>[c], encoded by KLMA_50001.
- H+ [extracellular] + L-glycine [extracellular] + 10.9579 prot_W0T3V7 [cytoplasm] => H+ [cytoplasm] + L-glycine [cytoplasm]. symport: H+, L-glycine [e]=>[c], encoded by CAN1.
- H+ [extracellular] + L-glycine [cytoplasm] + 31.9756 prot_W0TDU6 [cytoplasm] => H+ [cytoplasm] + L-glycine [extracellular]. antiport: H+ vs L-glycine [e]<=>[c], encoded by KLMA_50327.
- H+ [extracellular] + L-glycine [extracellular] + 19.4083 prot_W0TDE1 [cytoplasm] => H+ [cytoplasm] + L-glycine [cytoplasm]. symport: H+, L-glycine [e]=>[c], encoded by DIP5.
- H+ [extracellular] + L-glycine [cytoplasm] + 25.6916 prot_A0A1L7LME2 [cytoplasm] => H+ [cytoplasm] + L-glycine [extracellular]. antiport: H+ vs L-glycine [e]<=>[c], encoded by KLMA_60558.
- H+ [extracellular] + L-glycine [extracellular] + 9.96048 prot_W0T5C5 [cytoplasm] => H+ [cytoplasm] + L-glycine [cytoplasm]. symport: H+, L-glycine [e]=>[c], encoded by GAP1.
- H+ [extracellular] + L-glycine [cytoplasm] + 27.2223 prot_W0TIA2 [cytoplasm] => H+ [cytoplasm] + L-glycine [extracellular]. antiport: H+ vs L-glycine [e]<=>[c], encoded by KLMA_70001.
- H+ [extracellular] + L-glycine [extracellular] + 14.719 prot_W0T3S0 [cytoplasm] => H+ [cytoplasm] + L-glycine [cytoplasm]. symport: H+, L-glycine [e]=>[c], encoded by GNP1.
- H+ [extracellular] + L-glycine [cytoplasm] + 13.3707 prot_W0T9S1 [cytoplasm] => H+ [cytoplasm] + L-glycine [extracellular]. antiport: H+ vs L-glycine [e]<=>[c], encoded by MUP1.
- H+ [extracellular] + L-glycine [extracellular] + 230.246 prot_W0TG91 [cytoplasm] => H+ [cytoplasm] + L-glycine [cytoplasm]. symport: H+, L-glycine [e]=>[c], encoded by HIP1.
- H+ [extracellular] + L-glycine [cytoplasm] + 16.0542 prot_W0T8K7 [cytoplasm] => H+ [cytoplasm] + L-glycine [extracellular]. antiport: H+ vs L-glycine [e]<=>[c], encoded by MUP1.
- H+ [extracellular] + L-glycine [extracellular] + 7.89305 prot_W0TCJ0 [cytoplasm] => H+ [cytoplasm] + L-glycine [cytoplasm]. symport: H+, L-glycine [e]=>[c], encoded by HNM1.
- H+ [extracellular] + L-glycine [cytoplasm] + 44.8327 prot_W0TGF6 [cytoplasm] => H+ [cytoplasm] + L-glycine [extracellular]. antiport: H+ vs L-glycine [e]<=>[c], encoded by MUP3.
- H+ [extracellular] + L-glycine [extracellular] + 9.29171 prot_W0T6K7 [cytoplasm] => H+ [cytoplasm] + L-glycine [cytoplasm]. symport: H+, L-glycine [e]=>[c], encoded by LYP1.
- H+ [extracellular] + L-glycine [cytoplasm] + 106.52 prot_W0TB88 [cytoplasm] => H+ [cytoplasm] + L-glycine [extracellular]. antiport: H+ vs L-glycine [e]<=>[c], encoded by QDR3.
- H+ [extracellular] + L-glycine [extracellular] + 44.8327 prot_W0TGF6 [cytoplasm] => H+ [cytoplasm] + L-glycine [cytoplasm]. symport: H+, L-glycine [e]=>[c], encoded by MUP3.
- H+ [extracellular] + L-glycine [cytoplasm] + 10.771 prot_W0T9S7 [cytoplasm] => H+ [cytoplasm] + L-glycine [extracellular]. antiport: H+ vs L-glycine [e]<=>[c], encoded by SIT1.
- H+ [extracellular] + L-glycine [extracellular] + 9.94498 prot_W0TEJ5 [cytoplasm] => H+ [cytoplasm] + L-glycine [cytoplasm]. symport: H+, L-glycine [e]=>[c], encoded by AGP2.
- H+ [extracellular] + L-glycine [cytoplasm] + 2.60083 prot_W0T5P5 [cytoplasm] => H+ [cytoplasm] + L-glycine [extracellular]. antiport: H+ vs L-glycine [e]<=>[c], encoded by ARN1.
- H+ [extracellular] + L-glycine [extracellular] + 13.1809 prot_W0T6T5 [cytoplasm] => H+ [cytoplasm] + L-glycine [cytoplasm]. symport: H+, L-glycine [e]=>[c], encoded by PUT4.
- H+ [extracellular] + L-glycine [cytoplasm] + 42.8098 prot_W0T9M2 [cytoplasm] => H+ [cytoplasm] + L-glycine [extracellular]. antiport: H+ vs L-glycine [e]<=>[c], encoded by TPO1.
- H+ [extracellular] + L-glycine [extracellular] + 32.8342 prot_W0TD04 [cytoplasm] => H+ [cytoplasm] + L-glycine [cytoplasm]. symport: H+, L-glycine [e]=>[c], encoded by PUT4.
- H+ [extracellular] + L-glycine [cytoplasm] + 396.5 prot_W0T5W3 [cytoplasm] => H+ [cytoplasm] + L-glycine [extracellular]. antiport: H+ vs L-glycine [e]<=>[c], encoded by TPO3.
- H+ [extracellular] + L-glycine [extracellular] + 25.9363 prot_W0TDL3 [cytoplasm] => H+ [cytoplasm] + L-glycine [cytoplasm]. symport: H+, L-glycine [e]=>[c], encoded by SAM3.
- H+ [extracellular] + L-glycine [cytoplasm] + 15.2276 prot_W0T934 [cytoplasm] => H+ [cytoplasm] + L-glycine [extracellular]. antiport: H+ vs L-glycine [e]<=>[c], encoded by VBA1.
- H+ [extracellular] + L-glycine [extracellular] + 10.7894 prot_W0T7P4 [cytoplasm] => H+ [cytoplasm] + L-glycine [cytoplasm]. symport: H+, L-glycine [e]=>[c], encoded by SSY1.
- H+ [extracellular] + L-glycine [cytoplasm] + 44.7669 prot_W0TAP3 [cytoplasm] => H+ [cytoplasm] + L-glycine [extracellular]. antiport: H+ vs L-glycine [e]<=>[c], encoded by fnx1.
- H+ [extracellular] + L-glycine [extracellular] + 3.51586 prot_W0TEB7 [cytoplasm] => H+ [cytoplasm] + L-glycine [cytoplasm]. symport: H+, L-glycine [e]=>[c], encoded by SSY1.
- H+ [extracellular] + L-glycine [cytoplasm] + 62.4927 prot_W0TCQ2 [cytoplasm] => H+ [cytoplasm] + L-glycine [extracellular]. antiport: H+ vs L-glycine [e]<=>[c], encoded by fnx1.
- H+ [extracellular] + L-glycine [extracellular] + 7.54039 prot_W0T7S5 [cytoplasm] => H+ [cytoplasm] + L-glycine [cytoplasm]. symport: H+, L-glycine [e]=>[c], encoded by TAT2.
- H+ [extracellular] + L-glycine [cytoplasm] + 26.6521 prot_W0T2J4 [cytoplasm] => H+ [cytoplasm] + L-glycine [extracellular]. antiport: H+ vs L-glycine [e]<=>[c], encoded by ARN2.
- H+ [extracellular] + L-glycine [extracellular] + 0.719701 prot_W0T4N3 [cytoplasm] => H+ [cytoplasm] + L-glycine [cytoplasm]. symport: H+, L-glycine [e]=>[c], encoded by TPO5.
- H+ [extracellular] + L-glycine [cytoplasm] + 15.7494 prot_W0T243 [cytoplasm] => H+ [cytoplasm] + L-glycine [extracellular]. antiport: H+ vs L-glycine [e]<=>[c], encoded by ARN2.
- H+ [extracellular] + L-glycine [extracellular] + 4.96655 prot_W0TF18 [cytoplasm] => H+ [cytoplasm] + L-glycine [cytoplasm]. symport: H+, L-glycine [e]=>[c], encoded by UGA4.
- H+ [extracellular] + L-glycine [cytoplasm] + 21.6744 prot_W0TBB2 [cytoplasm] => H+ [cytoplasm] + L-glycine [extracellular]. antiport: H+ vs L-glycine [e]<=>[c], encoded by ARN2.
- H+ [extracellular] + L-glycine [extracellular] + 0.744544 prot_W0TFC5 [cytoplasm] => H+ [cytoplasm] + L-glycine [cytoplasm]. symport: H+, L-glycine [e]=>[c], encoded by UGA4.
- H+ [extracellular] + L-glycine [cytoplasm] + 6.64671 prot_W0T6J6 [cytoplasm] => H+ [cytoplasm] + L-glycine [extracellular]. antiport: H+ vs L-glycine [e]<=>[c], encoded by DTR1.
- H+ [extracellular] + L-glycine [extracellular] + 21.5911 prot_W0TGZ3 [cytoplasm] => H+ [cytoplasm] + L-glycine [cytoplasm]. symport: H+, L-glycine [e]=>[c], encoded by UGA4.
- H+ [extracellular] + L-glycine [cytoplasm] + 80.4355 prot_W0TCW3 [cytoplasm] => H+ [cytoplasm] + L-glycine [extracellular]. antiport: H+ vs L-glycine [e]<=>[c], encoded by GEX1.
- H+ [extracellular] + L-glycine [extracellular] + 3.09733 prot_W0T6K2 [cytoplasm] => H+ [cytoplasm] + L-glycine [cytoplasm]. symport: H+, L-glycine [e]=>[c], encoded by AVT2.
- H+ [extracellular] + L-glycine [cytoplasm] + 146.448 prot_W0TFH6 [cytoplasm] => H+ [cytoplasm] + L-glycine [extracellular]. antiport: H+ vs L-glycine [e]<=>[c], encoded by HOL1.
- H+ [extracellular] + L-glycine [extracellular] + 16.4116 prot_W0TFM9 [cytoplasm] => H+ [cytoplasm] + L-glycine [cytoplasm]. symport: H+, L-glycine [e]=>[c], encoded by mtr.
- H+ [extracellular] + L-glycine [cytoplasm] + 69.7182 prot_W0T477 [cytoplasm] => H+ [cytoplasm] + L-glycine [extracellular]. antiport: H+ vs L-glycine [e]<=>[c], encoded by KLMA_10009.
- H+ [extracellular] + L-glycine [extracellular] + 55.0201 prot_W0TF62 [cytoplasm] => H+ [cytoplasm] + L-glycine [cytoplasm]. symport: H+, L-glycine [e]=>[c], encoded by AVT3.
- H+ [extracellular] + L-glycine [extracellular] + 41.3352 prot_W0TK55 [cytoplasm] => H+ [cytoplasm] + L-glycine [cytoplasm]. symport: H+, L-glycine [e]=>[c], encoded by AVT4.
- H+ [extracellular] + L-glycine [extracellular] + 12.8741 prot_W0TF65 [cytoplasm] => H+ [cytoplasm] + L-glycine [cytoplasm]. symport: H+, L-glycine [e]=>[c], encoded by AVT6.
- H+ [extracellular] + L-glycine [extracellular] + 5.70081 prot_W0THA1 [cytoplasm] => H+ [cytoplasm] + L-glycine [cytoplasm]. symport: H+, L-glycine [e]=>[c], encoded by AVT7.
- H+ [extracellular] + L-glycine [extracellular] + 13.2718 prot_W0T933 [cytoplasm] => H+ [cytoplasm] + L-glycine [cytoplasm]. symport: H+, L-glycine [e]=>[c], encoded by BAP3.
- H+ [extracellular] + L-glycine [extracellular] + 12.0344 prot_W0T241 [cytoplasm] => H+ [cytoplasm] + L-glycine [cytoplasm]. symport: H+, L-glycine [e]=>[c], encoded by BIO5.
- H+ [cytoplasm] + L-glycine [extracellular] + 10.4716 prot_W0TGJ9 [cytoplasm] => H+ [extracellular] + L-glycine [cytoplasm]. antiport: H+ vs L-glycine [e]<=>[c] (reversible), encoded by AQR1.
- H+ [cytoplasm] + L-glycine [extracellular] => H+ [extracellular] + L-glycine [cytoplasm]. antiport: H+ vs L-glycine [e]<=>[c] (reversible), encoded by KLMA_30001.
- H+ [cytoplasm] + L-glycine [extracellular] => H+ [extracellular] + L-glycine [cytoplasm]. antiport: H+ vs L-glycine [e]<=>[c] (reversible), encoded by KLMA_50001.
- H+ [cytoplasm] + L-glycine [extracellular] + 31.9756 prot_W0TDU6 [cytoplasm] => H+ [extracellular] + L-glycine [cytoplasm]. antiport: H+ vs L-glycine [e]<=>[c] (reversible), encoded by KLMA_50327.
- H+ [cytoplasm] + L-glycine [extracellular] + 25.6916 prot_A0A1L7LME2 [cytoplasm] => H+ [extracellular] + L-glycine [cytoplasm]. antiport: H+ vs L-glycine [e]<=>[c] (reversible), encoded by KLMA_60558.
- H+ [cytoplasm] + L-glycine [extracellular] + 27.2223 prot_W0TIA2 [cytoplasm] => H+ [extracellular] + L-glycine [cytoplasm]. antiport: H+ vs L-glycine [e]<=>[c] (reversible), encoded by KLMA_70001.
- H+ [cytoplasm] + L-glycine [extracellular] + 13.3707 prot_W0T9S1 [cytoplasm] => H+ [extracellular] + L-glycine [cytoplasm]. antiport: H+ vs L-glycine [e]<=>[c] (reversible), encoded by MUP1.
- H+ [cytoplasm] + L-glycine [extracellular] + 16.0542 prot_W0T8K7 [cytoplasm] => H+ [extracellular] + L-glycine [cytoplasm]. antiport: H+ vs L-glycine [e]<=>[c] (reversible), encoded by MUP1.
- H+ [cytoplasm] + L-glycine [extracellular] + 44.8327 prot_W0TGF6 [cytoplasm] => H+ [extracellular] + L-glycine [cytoplasm]. antiport: H+ vs L-glycine [e]<=>[c] (reversible), encoded by MUP3.
- H+ [cytoplasm] + L-glycine [extracellular] + 106.52 prot_W0TB88 [cytoplasm] => H+ [extracellular] + L-glycine [cytoplasm]. antiport: H+ vs L-glycine [e]<=>[c] (reversible), encoded by QDR3.
- H+ [cytoplasm] + L-glycine [extracellular] + 10.771 prot_W0T9S7 [cytoplasm] => H+ [extracellular] + L-glycine [cytoplasm]. antiport: H+ vs L-glycine [e]<=>[c] (reversible), encoded by SIT1.
- H+ [cytoplasm] + L-glycine [extracellular] + 2.60083 prot_W0T5P5 [cytoplasm] => H+ [extracellular] + L-glycine [cytoplasm]. antiport: H+ vs L-glycine [e]<=>[c] (reversible), encoded by ARN1.
- H+ [cytoplasm] + L-glycine [extracellular] + 42.8098 prot_W0T9M2 [cytoplasm] => H+ [extracellular] + L-glycine [cytoplasm]. antiport: H+ vs L-glycine [e]<=>[c] (reversible), encoded by TPO1.
- H+ [cytoplasm] + L-glycine [extracellular] + 396.5 prot_W0T5W3 [cytoplasm] => H+ [extracellular] + L-glycine [cytoplasm]. antiport: H+ vs L-glycine [e]<=>[c] (reversible), encoded by TPO3.
- H+ [cytoplasm] + L-glycine [extracellular] + 15.2276 prot_W0T934 [cytoplasm] => H+ [extracellular] + L-glycine [cytoplasm]. antiport: H+ vs L-glycine [e]<=>[c] (reversible), encoded by VBA1.
- H+ [cytoplasm] + L-glycine [extracellular] + 44.7669 prot_W0TAP3 [cytoplasm] => H+ [extracellular] + L-glycine [cytoplasm]. antiport: H+ vs L-glycine [e]<=>[c] (reversible), encoded by fnx1.
- H+ [cytoplasm] + L-glycine [extracellular] + 62.4927 prot_W0TCQ2 [cytoplasm] => H+ [extracellular] + L-glycine [cytoplasm]. antiport: H+ vs L-glycine [e]<=>[c] (reversible), encoded by fnx1.
- H+ [cytoplasm] + L-glycine [extracellular] + 26.6521 prot_W0T2J4 [cytoplasm] => H+ [extracellular] + L-glycine [cytoplasm]. antiport: H+ vs L-glycine [e]<=>[c] (reversible), encoded by ARN2.
- H+ [cytoplasm] + L-glycine [extracellular] + 15.7494 prot_W0T243 [cytoplasm] => H+ [extracellular] + L-glycine [cytoplasm]. antiport: H+ vs L-glycine [e]<=>[c] (reversible), encoded by ARN2.
- H+ [cytoplasm] + L-glycine [extracellular] + 21.6744 prot_W0TBB2 [cytoplasm] => H+ [extracellular] + L-glycine [cytoplasm]. antiport: H+ vs L-glycine [e]<=>[c] (reversible), encoded by ARN2.
- H+ [cytoplasm] + L-glycine [extracellular] + 6.64671 prot_W0T6J6 [cytoplasm] => H+ [extracellular] + L-glycine [cytoplasm]. antiport: H+ vs L-glycine [e]<=>[c] (reversible), encoded by DTR1.
- H+ [cytoplasm] + L-glycine [extracellular] + 80.4355 prot_W0TCW3 [cytoplasm] => H+ [extracellular] + L-glycine [cytoplasm]. antiport: H+ vs L-glycine [e]<=>[c] (reversible), encoded by GEX1.
- H+ [cytoplasm] + L-glycine [extracellular] + 146.448 prot_W0TFH6 [cytoplasm] => H+ [extracellular] + L-glycine [cytoplasm]. antiport: H+ vs L-glycine [e]<=>[c] (reversible), encoded by HOL1.
- H+ [cytoplasm] + L-glycine [extracellular] + 69.7182 prot_W0T477 [cytoplasm] => H+ [extracellular] + L-glycine [cytoplasm]. antiport: H+ vs L-glycine [e]<=>[c] (reversible), encoded by KLMA_10009.
- H+ [extracellular] + L-histidine [extracellular] + 1.17539 prot_W0TF03 [cytoplasm] => H+ [cytoplasm] + L-histidine [cytoplasm]. symport: H+, L-histidine [e]=>[c], encoded by AGP1.
- H+ [extracellular] + L-histidine [cytoplasm] + 0.102284 prot_W0TEY4 [cytoplasm] => H+ [cytoplasm] + L-histidine [extracellular]. antiport: H+ vs L-histidine [e]<=>[c] (reversible), encoded by AAC.
- H+ [extracellular] + L-histidine [extracellular] + 3.29517 prot_W0T928 [cytoplasm] => H+ [cytoplasm] + L-histidine [cytoplasm]. symport: H+, L-histidine [e]=>[c], encoded by BIO5.
- H+ [extracellular] + L-histidine [cytoplasm] + 35.7977 prot_W0T477 [cytoplasm] => H+ [cytoplasm] + L-histidine [extracellular]. antiport: H+ vs L-histidine [e]<=>[c] (reversible), encoded by KLMA_10009.
- H+ [extracellular] + L-histidine [extracellular] + 3.66264 prot_W0TES8 [cytoplasm] => H+ [cytoplasm] + L-histidine [cytoplasm]. symport: H+, L-histidine [e]=>[c], encoded by BIO5.
- H+ [extracellular] + L-histidine [cytoplasm] => H+ [cytoplasm] + L-histidine [extracellular]. antiport: H+ vs L-histidine [e]<=>[c] (reversible), encoded by KLMA_30001.
- H+ [extracellular] + L-histidine [extracellular] + 4.64607 prot_W0T3V7 [cytoplasm] => H+ [cytoplasm] + L-histidine [cytoplasm]. symport: H+, L-histidine [e]=>[c], encoded by CAN1.
- H+ [extracellular] + L-histidine [cytoplasm] => H+ [cytoplasm] + L-histidine [extracellular]. antiport: H+ vs L-histidine [e]<=>[c] (reversible), encoded by KLMA_50001.
- H+ [extracellular] + L-histidine [extracellular] + 21.7447 prot_W0TDE1 [cytoplasm] => H+ [cytoplasm] + L-histidine [cytoplasm]. symport: H+, L-histidine [e]=>[c], encoded by DIP5.
- H+ [extracellular] + L-histidine [cytoplasm] + 17.4334 prot_A0A1L7LME2 [cytoplasm] => H+ [cytoplasm] + L-histidine [extracellular]. antiport: H+ vs L-histidine [e]<=>[c] (reversible), encoded by KLMA_60558.
- H+ [extracellular] + L-histidine [extracellular] + 1.05689 prot_W0T5C5 [cytoplasm] => H+ [cytoplasm] + L-histidine [cytoplasm]. symport: H+, L-histidine [e]=>[c], encoded by GAP1.
- H+ [extracellular] + L-histidine [cytoplasm] + 20.4715 prot_W0TIA2 [cytoplasm] => H+ [cytoplasm] + L-histidine [extracellular]. antiport: H+ vs L-histidine [e]<=>[c] (reversible), encoded by KLMA_70001.
- H+ [extracellular] + L-histidine [extracellular] + 6.20323 prot_W0T3S0 [cytoplasm] => H+ [cytoplasm] + L-histidine [cytoplasm]. symport: H+, L-histidine [e]=>[c], encoded by GNP1.
- H+ [extracellular] + L-histidine [cytoplasm] + 11.6588 prot_W0TCI8 [cytoplasm] => H+ [cytoplasm] + L-histidine [extracellular]. antiport: H+ vs L-histidine [e]<=>[c] (reversible), encoded by MRS4.
- H+ [extracellular] + L-histidine [extracellular] + 767.152 prot_W0TG91 [cytoplasm] => H+ [cytoplasm] + L-histidine [cytoplasm]. symport: H+, L-histidine [e]=>[c], encoded by HIP1.
- H+ [extracellular] + L-histidine [cytoplasm] + 0.761431 prot_W0T9S1 [cytoplasm] => H+ [cytoplasm] + L-histidine [extracellular]. antiport: H+ vs L-histidine [e]<=>[c] (reversible), encoded by MUP1.
- H+ [extracellular] + L-histidine [extracellular] + 6.89484 prot_W0TCJ0 [cytoplasm] => H+ [cytoplasm] + L-histidine [cytoplasm]. symport: H+, L-histidine [e]=>[c], encoded by HNM1.
- H+ [extracellular] + L-histidine [cytoplasm] + 2.3211 prot_W0T8K7 [cytoplasm] => H+ [cytoplasm] + L-histidine [extracellular]. antiport: H+ vs L-histidine [e]<=>[c] (reversible), encoded by MUP1.
- H+ [extracellular] + L-histidine [extracellular] + 8.19925 prot_W0T6K7 [cytoplasm] => H+ [cytoplasm] + L-histidine [cytoplasm]. symport: H+, L-histidine [e]=>[c], encoded by LYP1.
- H+ [extracellular] + L-histidine [cytoplasm] + 1.99866 prot_W0T8M5 [cytoplasm] => H+ [cytoplasm] + L-histidine [extracellular]. antiport: H+ vs L-histidine [e]<=>[c] (reversible), encoded by OAC1.
- H+ [extracellular] + L-histidine [extracellular] + 2.3211 prot_W0T8K7 [cytoplasm] => H+ [cytoplasm] + L-histidine [cytoplasm]. symport: H+, L-histidine [e]=>[c], encoded by MUP1.
- H+ [extracellular] + L-histidine [cytoplasm] + 0.950903 prot_W0T867 [cytoplasm] => H+ [cytoplasm] + L-histidine [extracellular]. antiport: H+ vs L-histidine [e]<=>[c] (reversible), encoded by ODC2.
- H+ [extracellular] + L-histidine [extracellular] + 1.52339 prot_W0TEJ5 [cytoplasm] => H+ [cytoplasm] + L-histidine [cytoplasm]. symport: H+, L-histidine [e]=>[c], encoded by AGP2.
- H+ [extracellular] + L-histidine [cytoplasm] + 0.675219 prot_W0TGJ9 [cytoplasm] => H+ [cytoplasm] + L-histidine [extracellular]. antiport: H+ vs L-histidine [e]<=>[c] (reversible), encoded by AQR1.
- H+ [extracellular] + L-histidine [extracellular] + 79.1063 prot_W0TGF6 [cytoplasm] => H+ [cytoplasm] + L-histidine [cytoplasm]. symport: H+, L-histidine [e]=>[c], encoded by MUP3.
- H+ [extracellular] + L-histidine [cytoplasm] + 31.2172 prot_W0T7B9 [cytoplasm] => H+ [cytoplasm] + L-histidine [extracellular]. antiport: H+ vs L-histidine [e]<=>[c] (reversible), encoded by PET8.
- H+ [extracellular] + L-histidine [extracellular] + 130.977 prot_W0TJ94 [cytoplasm] => H+ [cytoplasm] + L-histidine [cytoplasm]. symport: H+, L-histidine [e]=>[c], encoded by PTR2.
- H+ [extracellular] + L-histidine [cytoplasm] + 34.7617 prot_W0T6L3 [cytoplasm] => H+ [cytoplasm] + L-histidine [extracellular]. antiport: H+ vs L-histidine [e]<=>[c] (reversible), encoded by PMP47A.
- H+ [extracellular] + L-histidine [extracellular] + 93.0805 prot_W0TFT5 [cytoplasm] => H+ [cytoplasm] + L-histidine [cytoplasm]. symport: H+, L-histidine [e]=>[c], encoded by PTR2.
- H+ [extracellular] + L-histidine [cytoplasm] + 265.075 prot_W0TB88 [cytoplasm] => H+ [cytoplasm] + L-histidine [extracellular]. antiport: H+ vs L-histidine [e]<=>[c] (reversible), encoded by QDR3.
- H+ [extracellular] + L-histidine [extracellular] + 318.835 prot_W0THD8 [cytoplasm] => H+ [cytoplasm] + L-histidine [cytoplasm]. symport: H+, L-histidine [e]=>[c], encoded by PTR2.
- H+ [extracellular] + L-histidine [cytoplasm] + 0.676119 prot_W0T9S7 [cytoplasm] => H+ [cytoplasm] + L-histidine [extracellular]. antiport: H+ vs L-histidine [e]<=>[c] (reversible), encoded by SIT1.
- H+ [extracellular] + L-histidine [extracellular] + 3.13522 prot_W0T6T5 [cytoplasm] => H+ [cytoplasm] + L-histidine [cytoplasm]. symport: H+, L-histidine [e]=>[c], encoded by PUT4.
- H+ [extracellular] + L-histidine [cytoplasm] + 0.545419 prot_W0TBR4 [cytoplasm] => H+ [cytoplasm] + L-histidine [extracellular]. antiport: H+ vs L-histidine [e]<=>[c] (reversible), encoded by TPC1.
- H+ [extracellular] + L-histidine [extracellular] + 46.3066 prot_W0TD04 [cytoplasm] => H+ [cytoplasm] + L-histidine [cytoplasm]. symport: H+, L-histidine [e]=>[c], encoded by PUT4.
- H+ [extracellular] + L-histidine [cytoplasm] + 76.4421 prot_W0T9M2 [cytoplasm] => H+ [cytoplasm] + L-histidine [extracellular]. antiport: H+ vs L-histidine [e]<=>[c] (reversible), encoded by TPO1.
- H+ [extracellular] + L-histidine [extracellular] + 55.3896 prot_W0TDL3 [cytoplasm] => H+ [cytoplasm] + L-histidine [cytoplasm]. symport: H+, L-histidine [e]=>[c], encoded by SAM3.
- H+ [extracellular] + L-histidine [cytoplasm] + 1320.74 prot_W0T5W3 [cytoplasm] => H+ [cytoplasm] + L-histidine [extracellular]. antiport: H+ vs L-histidine [e]<=>[c] (reversible), encoded by TPO3.
- H+ [extracellular] + L-histidine [extracellular] + 4.86145 prot_W0T7P4 [cytoplasm] => H+ [cytoplasm] + L-histidine [cytoplasm]. symport: H+, L-histidine [e]=>[c], encoded by SSY1.
- H+ [extracellular] + L-histidine [cytoplasm] + 12.4574 prot_W0T934 [cytoplasm] => H+ [cytoplasm] + L-histidine [extracellular]. antiport: H+ vs L-histidine [e]<=>[c] (reversible), encoded by VBA1.
- H+ [extracellular] + L-histidine [extracellular] + 2.51306 prot_W0TEB7 [cytoplasm] => H+ [cytoplasm] + L-histidine [cytoplasm]. symport: H+, L-histidine [e]=>[c], encoded by SSY1.
- H+ [extracellular] + L-histidine [cytoplasm] + 79.3184 prot_W0TAP3 [cytoplasm] => H+ [cytoplasm] + L-histidine [extracellular]. antiport: H+ vs L-histidine [e]<=>[c] (reversible), encoded by fnx1.
- H+ [extracellular] + L-histidine [extracellular] + 0.995504 prot_W0T7S5 [cytoplasm] => H+ [cytoplasm] + L-histidine [cytoplasm]. symport: H+, L-histidine [e]=>[c], encoded by TAT2.
- H+ [extracellular] + L-histidine [cytoplasm] + 48.0468 prot_W0TCQ2 [cytoplasm] => H+ [cytoplasm] + L-histidine [extracellular]. antiport: H+ vs L-histidine [e]<=>[c] (reversible), encoded by fnx1.
- H+ [extracellular] + L-histidine [extracellular] + 0.627796 prot_W0T6K2 [cytoplasm] => H+ [cytoplasm] + L-histidine [cytoplasm]. symport: H+, L-histidine [e]=>[c], encoded by AVT2.
- H+ [extracellular] + L-histidine [cytoplasm] + 0.562672 prot_W0T5P5 [cytoplasm] => H+ [cytoplasm] + L-histidine [extracellular]. antiport: H+ vs L-histidine [e]<=>[c] (reversible), encoded by ARN1.
- H+ [extracellular] + L-histidine [extracellular] + 0.380432 prot_W0T4N3 [cytoplasm] => H+ [cytoplasm] + L-histidine [cytoplasm]. symport: H+, L-histidine [e]=>[c], encoded by TPO5.
- H+ [extracellular] + L-histidine [cytoplasm] + 1.10007 prot_W0TJR0 [cytoplasm] => H+ [cytoplasm] + L-histidine [extracellular]. antiport: H+ vs L-histidine [e]<=>[c] (reversible), encoded by mcfL.
- H+ [extracellular] + L-histidine [extracellular] + 4.28014 prot_W0TF18 [cytoplasm] => H+ [cytoplasm] + L-histidine [cytoplasm]. symport: H+, L-histidine [e]=>[c], encoded by UGA4.
- H+ [extracellular] + L-histidine [cytoplasm] + 7.98545 prot_W0T2J4 [cytoplasm] => H+ [cytoplasm] + L-histidine [extracellular]. antiport: H+ vs L-histidine [e]<=>[c] (reversible), encoded by ARN2.
- H+ [extracellular] + L-histidine [extracellular] + 0.406648 prot_W0TFC5 [cytoplasm] => H+ [cytoplasm] + L-histidine [cytoplasm]. symport: H+, L-histidine [e]=>[c], encoded by UGA4.
- H+ [extracellular] + L-histidine [cytoplasm] + 1.4351 prot_W0T243 [cytoplasm] => H+ [cytoplasm] + L-histidine [extracellular]. antiport: H+ vs L-histidine [e]<=>[c] (reversible), encoded by ARN2.
- H+ [extracellular] + L-histidine [extracellular] + 15.3829 prot_W0TGZ3 [cytoplasm] => H+ [cytoplasm] + L-histidine [cytoplasm]. symport: H+, L-histidine [e]=>[c], encoded by UGA4.
- H+ [extracellular] + L-histidine [cytoplasm] + 1.17763 prot_W0TBB2 [cytoplasm] => H+ [cytoplasm] + L-histidine [extracellular]. antiport: H+ vs L-histidine [e]<=>[c] (reversible), encoded by ARN2.
- H+ [extracellular] + L-histidine [extracellular] + 104.646 prot_W0TF62 [cytoplasm] => H+ [cytoplasm] + L-histidine [cytoplasm]. symport: H+, L-histidine [e]=>[c], encoded by AVT3.
- H+ [extracellular] + L-histidine [cytoplasm] + 2.21532 prot_W0T6J6 [cytoplasm] => H+ [cytoplasm] + L-histidine [extracellular]. antiport: H+ vs L-histidine [e]<=>[c] (reversible), encoded by DTR1.
- H+ [extracellular] + L-histidine [extracellular] + 10.2026 prot_W0TK55 [cytoplasm] => H+ [cytoplasm] + L-histidine [cytoplasm]. symport: H+, L-histidine [e]=>[c], encoded by AVT4.
- H+ [extracellular] + L-histidine [cytoplasm] + 186.341 prot_W0TCW3 [cytoplasm] => H+ [cytoplasm] + L-histidine [extracellular]. antiport: H+ vs L-histidine [e]<=>[c] (reversible), encoded by GEX1.
- H+ [extracellular] + L-histidine [extracellular] + 1.15942 prot_W0TF65 [cytoplasm] => H+ [cytoplasm] + L-histidine [cytoplasm]. symport: H+, L-histidine [e]=>[c], encoded by AVT6.
- H+ [extracellular] + L-histidine [cytoplasm] + 345.121 prot_W0TFH6 [cytoplasm] => H+ [cytoplasm] + L-histidine [extracellular]. antiport: H+ vs L-histidine [e]<=>[c] (reversible), encoded by HOL1.
- H+ [extracellular] + L-histidine [extracellular] + 0.674896 prot_W0THA1 [cytoplasm] => H+ [cytoplasm] + L-histidine [cytoplasm]. symport: H+, L-histidine [e]=>[c], encoded by AVT7.
- H+ [extracellular] + L-histidine [extracellular] + 9.1613 prot_W0T933 [cytoplasm] => H+ [cytoplasm] + L-histidine [cytoplasm]. symport: H+, L-histidine [e]=>[c], encoded by BAP3.
- H+ [extracellular] + L-histidine [extracellular] + 4.26312 prot_W0T241 [cytoplasm] => H+ [cytoplasm] + L-histidine [cytoplasm]. symport: H+, L-histidine [e]=>[c], encoded by BIO5.
- H+ [cytoplasm] + L-histidine [extracellular] + 0.102284 prot_W0TEY4 [cytoplasm] => H+ [extracellular] + L-histidine [cytoplasm]. antiport: H+ vs L-histidine [e]<=>[c], encoded by AAC.
- H+ [cytoplasm] + L-histidine [extracellular] + 35.7977 prot_W0T477 [cytoplasm] => H+ [extracellular] + L-histidine [cytoplasm]. antiport: H+ vs L-histidine [e]<=>[c], encoded by KLMA_10009.
- H+ [cytoplasm] + L-histidine [extracellular] => H+ [extracellular] + L-histidine [cytoplasm]. antiport: H+ vs L-histidine [e]<=>[c], encoded by KLMA_30001.
- H+ [cytoplasm] + L-histidine [extracellular] => H+ [extracellular] + L-histidine [cytoplasm]. antiport: H+ vs L-histidine [e]<=>[c], encoded by KLMA_50001.
- H+ [cytoplasm] + L-histidine [extracellular] + 17.4334 prot_A0A1L7LME2 [cytoplasm] => H+ [extracellular] + L-histidine [cytoplasm]. antiport: H+ vs L-histidine [e]<=>[c], encoded by KLMA_60558.
- H+ [cytoplasm] + L-histidine [extracellular] + 20.4715 prot_W0TIA2 [cytoplasm] => H+ [extracellular] + L-histidine [cytoplasm]. antiport: H+ vs L-histidine [e]<=>[c], encoded by KLMA_70001.
- H+ [cytoplasm] + L-histidine [extracellular] + 11.6588 prot_W0TCI8 [cytoplasm] => H+ [extracellular] + L-histidine [cytoplasm]. antiport: H+ vs L-histidine [e]<=>[c], encoded by MRS4.
- H+ [cytoplasm] + L-histidine [extracellular] + 0.761431 prot_W0T9S1 [cytoplasm] => H+ [extracellular] + L-histidine [cytoplasm]. antiport: H+ vs L-histidine [e]<=>[c], encoded by MUP1.
- H+ [cytoplasm] + L-histidine [extracellular] + 2.3211 prot_W0T8K7 [cytoplasm] => H+ [extracellular] + L-histidine [cytoplasm]. antiport: H+ vs L-histidine [e]<=>[c], encoded by MUP1.
- H+ [cytoplasm] + L-histidine [extracellular] + 1.99866 prot_W0T8M5 [cytoplasm] => H+ [extracellular] + L-histidine [cytoplasm]. antiport: H+ vs L-histidine [e]<=>[c], encoded by OAC1.
- H+ [cytoplasm] + L-histidine [extracellular] + 0.950903 prot_W0T867 [cytoplasm] => H+ [extracellular] + L-histidine [cytoplasm]. antiport: H+ vs L-histidine [e]<=>[c], encoded by ODC2.
- H+ [cytoplasm] + L-histidine [extracellular] + 0.675219 prot_W0TGJ9 [cytoplasm] => H+ [extracellular] + L-histidine [cytoplasm]. antiport: H+ vs L-histidine [e]<=>[c], encoded by AQR1.
- H+ [cytoplasm] + L-histidine [extracellular] + 31.2172 prot_W0T7B9 [cytoplasm] => H+ [extracellular] + L-histidine [cytoplasm]. antiport: H+ vs L-histidine [e]<=>[c], encoded by PET8.
- H+ [cytoplasm] + L-histidine [extracellular] + 34.7617 prot_W0T6L3 [cytoplasm] => H+ [extracellular] + L-histidine [cytoplasm]. antiport: H+ vs L-histidine [e]<=>[c], encoded by PMP47A.
- H+ [cytoplasm] + L-histidine [extracellular] + 265.075 prot_W0TB88 [cytoplasm] => H+ [extracellular] + L-histidine [cytoplasm]. antiport: H+ vs L-histidine [e]<=>[c], encoded by QDR3.
- H+ [cytoplasm] + L-histidine [extracellular] + 0.676119 prot_W0T9S7 [cytoplasm] => H+ [extracellular] + L-histidine [cytoplasm]. antiport: H+ vs L-histidine [e]<=>[c], encoded by SIT1.
- H+ [cytoplasm] + L-histidine [extracellular] + 0.545419 prot_W0TBR4 [cytoplasm] => H+ [extracellular] + L-histidine [cytoplasm]. antiport: H+ vs L-histidine [e]<=>[c], encoded by TPC1.
- H+ [cytoplasm] + L-histidine [extracellular] + 76.4421 prot_W0T9M2 [cytoplasm] => H+ [extracellular] + L-histidine [cytoplasm]. antiport: H+ vs L-histidine [e]<=>[c], encoded by TPO1.
- H+ [cytoplasm] + L-histidine [extracellular] + 1320.74 prot_W0T5W3 [cytoplasm] => H+ [extracellular] + L-histidine [cytoplasm]. antiport: H+ vs L-histidine [e]<=>[c], encoded by TPO3.
- H+ [cytoplasm] + L-histidine [extracellular] + 12.4574 prot_W0T934 [cytoplasm] => H+ [extracellular] + L-histidine [cytoplasm]. antiport: H+ vs L-histidine [e]<=>[c], encoded by VBA1.
- H+ [cytoplasm] + L-histidine [extracellular] + 79.3184 prot_W0TAP3 [cytoplasm] => H+ [extracellular] + L-histidine [cytoplasm]. antiport: H+ vs L-histidine [e]<=>[c], encoded by fnx1.
- H+ [cytoplasm] + L-histidine [extracellular] + 48.0468 prot_W0TCQ2 [cytoplasm] => H+ [extracellular] + L-histidine [cytoplasm]. antiport: H+ vs L-histidine [e]<=>[c], encoded by fnx1.
- H+ [cytoplasm] + L-histidine [extracellular] + 0.562672 prot_W0T5P5 [cytoplasm] => H+ [extracellular] + L-histidine [cytoplasm]. antiport: H+ vs L-histidine [e]<=>[c], encoded by ARN1.
- H+ [cytoplasm] + L-histidine [extracellular] + 1.10007 prot_W0TJR0 [cytoplasm] => H+ [extracellular] + L-histidine [cytoplasm]. antiport: H+ vs L-histidine [e]<=>[c], encoded by mcfL.
- H+ [cytoplasm] + L-histidine [extracellular] + 7.98545 prot_W0T2J4 [cytoplasm] => H+ [extracellular] + L-histidine [cytoplasm]. antiport: H+ vs L-histidine [e]<=>[c], encoded by ARN2.
- H+ [cytoplasm] + L-histidine [extracellular] + 1.4351 prot_W0T243 [cytoplasm] => H+ [extracellular] + L-histidine [cytoplasm]. antiport: H+ vs L-histidine [e]<=>[c], encoded by ARN2.
- H+ [cytoplasm] + L-histidine [extracellular] + 1.17763 prot_W0TBB2 [cytoplasm] => H+ [extracellular] + L-histidine [cytoplasm]. antiport: H+ vs L-histidine [e]<=>[c], encoded by ARN2.
- H+ [cytoplasm] + L-histidine [extracellular] + 2.21532 prot_W0T6J6 [cytoplasm] => H+ [extracellular] + L-histidine [cytoplasm]. antiport: H+ vs L-histidine [e]<=>[c], encoded by DTR1.
- H+ [cytoplasm] + L-histidine [extracellular] + 186.341 prot_W0TCW3 [cytoplasm] => H+ [extracellular] + L-histidine [cytoplasm]. antiport: H+ vs L-histidine [e]<=>[c], encoded by GEX1.
- H+ [cytoplasm] + L-histidine [extracellular] + 345.121 prot_W0TFH6 [cytoplasm] => H+ [extracellular] + L-histidine [cytoplasm]. antiport: H+ vs L-histidine [e]<=>[c], encoded by HOL1.
- H+ [extracellular] + L-isoleucine [extracellular] + 31.3901 prot_W0TAK7 [cytoplasm] => H+ [cytoplasm] + L-isoleucine [cytoplasm]. symport: H+, L-isoleucine [e]=>[c], encoded by AVT1.
- H+ [extracellular] + L-isoleucine [cytoplasm] + 7.12685 prot_W0T933 [cytoplasm] => H+ [cytoplasm] + L-isoleucine [extracellular]. antiport: H+ vs L-isoleucine [e]<=>[c] (reversible), encoded by BAP3.
- H+ [extracellular] + L-isoleucine [extracellular] + 9.22268 prot_W0TFM9 [cytoplasm] => H+ [cytoplasm] + L-isoleucine [cytoplasm]. symport: H+, L-isoleucine [e]=>[c], encoded by mtr.
- H+ [extracellular] + L-isoleucine [cytoplasm] + 3.28413 prot_W0T7S5 [cytoplasm] => H+ [cytoplasm] + L-isoleucine [extracellular]. antiport: H+ vs L-isoleucine [e]<=>[c] (reversible), encoded by TAT2.
- H+ [cytoplasm] + L-isoleucine [extracellular] + 7.12685 prot_W0T933 [cytoplasm] => H+ [extracellular] + L-isoleucine [cytoplasm]. antiport: H+ vs L-isoleucine [e]<=>[c], encoded by BAP3.
- H+ [extracellular] + L-isoleucine [cytoplasm] + 12.0281 prot_W0TDE1 [cytoplasm] => H+ [cytoplasm] + L-isoleucine [extracellular]. antiport: H+ vs L-isoleucine [e]<=>[c] (reversible), encoded by DIP5.
- H+ [cytoplasm] + L-isoleucine [extracellular] + 3.28413 prot_W0T7S5 [cytoplasm] => H+ [extracellular] + L-isoleucine [cytoplasm]. antiport: H+ vs L-isoleucine [e]<=>[c], encoded by TAT2.
- H+ [extracellular] + L-isoleucine [cytoplasm] + 4.24402 prot_W0T5C5 [cytoplasm] => H+ [cytoplasm] + L-isoleucine [extracellular]. antiport: H+ vs L-isoleucine [e]<=>[c] (reversible), encoded by GAP1.